Enterobacter-Hormaechei (paromita98/RECONSTRUCTION-OF-GENOME-SCALE-METABOLIC-MODEL): phosphatidylcholine biosynthesis III
Organism: Enterobacter hormaechei
3 reactions and 1 gene.

reaction | equation | compartment | EC | gene rule | PMID
rxn01478_c0: S-Adenosyl-L-methionine:ethanolamine-phosphate N-methyltransferase | S-Adenosyl-L-methionine + Phosphoethanolamine ⇌ H+ + S-Adenosyl-homocysteine + N-Methylethanolamine phosphate | cytosol | 2.1.1.103 | NZ_CP035385_1_3608086_3607361 | -
rxn04682_c0: S-Adenosyl-L-methionine:phosphodimethylethanolamine N-methyltransferase | H+ + S-Adenosyl-homocysteine + Phosphocholine → S-Adenosyl-L-methionine + Phosphodimethylethanolamine | cytosol | 2.1.1.103 | NZ_CP035385_1_3608086_3607361 | -
rxn04681_c0: S-Adenosyl-L-methionine:methylethanolamine phosphate N-methyltransferase | S-Adenosyl-L-methionine + N-Methylethanolamine phosphate → H+ + S-Adenosyl-homocysteine + Phosphodimethylethanolamine | cytosol | 2.1.1.103 | NZ_CP035385_1_3608086_3607361 | -